Generic genome-scale metabolic model of Homo sapiens (QuantitativeBiology/ai-hackathon-humangem): Transport reactions (part 10 of 22)
Organism: Homo sapiens
4018 reactions and 538 genes.

1333. transport of cholate (cytosol to endoplasmic reticulum)
   cholate [cytosol] <=> cholate [endoplasmic reticulum]
   Evidence: PMID 15975683

1334. transport of cholate (cytosol to extracellular)
   ATP [cytosol] + cholate [cytosol] + H2O [cytosol] => ADP [cytosol] + cholate [extracellular] + H+ [cytosol] + Pi [cytosol]
   Genes: ABCB11 or ABCC3

1335. transport of cholate (cytosol to extracellular)
   cholate [extracellular] + 2 Na+ [extracellular] => cholate [cytosol] + 2 Na+ [cytosol]
   Genes: SLC10A1 or SLC10A2

1336. transport of glycocholate (cytosol to extracellular)
   glycocholate [extracellular] + HCO3- [cytosol] => glycocholate [cytosol] + HCO3- [extracellular]
   Genes: SLCO1A2 or SLCO1B3 or SLCO1B1

1337. Bile Acid Intracellular Transport, EC 2.4.1.88
   glycocholate [extracellular] <=> glycocholate [cytosol]

1338. Bile Acid Intracellular Transport
   glycocholate [peroxisome] <=> glycocholate [cytosol]

1339. transport of glycocholate and lepidimoide (cytosol to extracellular)
   glycocholate [cytosol] + lepidimoide [cytosol] <=> glycocholate [extracellular] + lepidimoide [extracellular]
   Genes: SLC10A1
   Evidence: PMID 15975683

1340. transport of glycochenodeoxycholate and lepidimoide (cytosol to extracellular)
   glycochenodeoxycholate [cytosol] + lepidimoide [cytosol] <=> glycochenodeoxycholate [extracellular] + lepidimoide [extracellular]

1341. Bile Acid Intracellular Transport, EC 1.14.19.1
   glycochenodeoxycholate [extracellular] <=> glycochenodeoxycholate [cytosol]

1342. Bile Acid Intracellular Transport, EC 1.14.19.1
   glycochenodeoxycholate [peroxisome] <=> glycochenodeoxycholate [cytosol]

1343. transport of prostaglandin D2 (cytosol to extracellular)
   HCO3- [cytosol] + prostaglandin D2 [extracellular] => HCO3- [extracellular] + prostaglandin D2 [cytosol]
   Genes: SLCO2A1

1344. transport of prostaglandin D2 (cytosol to endoplasmic reticulum)
   prostaglandin D2 [cytosol] <=> prostaglandin D2 [endoplasmic reticulum]

1345. transport of prostaglandin E1 (cytosol to extracellular)
   HCO3- [cytosol] + prostaglandin E1 [extracellular] => HCO3- [extracellular] + prostaglandin E1 [cytosol]
   Genes: SLCO2A1

1346. transport of prostaglandin E1 (cytosol to extracellular)
   ATP [cytosol] + H2O [cytosol] + prostaglandin E1 [cytosol] => ADP [cytosol] + H+ [cytosol] + Pi [cytosol] + prostaglandin E1 [extracellular]
   Genes: ABCC4

1347. transport of prostaglandin E1 (cytosol to extracellular)
   prostaglandin E1 [extracellular] => prostaglandin E1 [cytosol]
   Genes: SLCO2A1 or SLCO3A1
   Evidence: PMID 12883891, 12856180, 11023036, 1554704, 18021224, 4553030, 793184, 8725559, 8781017, 12739169

1348. transport of prostaglandin H2 (cytosol to extracellular)
   HCO3- [cytosol] + prostaglandin H2 [extracellular] => HCO3- [extracellular] + prostaglandin H2 [cytosol]
   Genes: SLCO2A1

1349. transport of prostaglandin H2 (cytosol to endoplasmic reticulum)
   prostaglandin H2 [cytosol] <=> prostaglandin H2 [endoplasmic reticulum]

1350. transport of prostaglandin H2 (cytosol to extracellular)
   prostaglandin H2 [cytosol] <=> prostaglandin H2 [extracellular]
   Genes: SLC22A10
   Evidence: PMID 12883891, 12856180, 11023036, 1554704, 18021224, 4553030, 793184, 8725559, 8781017, 12739169

1351. transport of prostaglandin I2 (cytosol to extracellular)
   HCO3- [cytosol] + prostaglandin I2 [extracellular] => HCO3- [extracellular] + prostaglandin I2 [cytosol]

1352. transport of prostaglandin I2 (cytosol to endoplasmic reticulum)
   prostaglandin I2 [cytosol] <=> prostaglandin I2 [endoplasmic reticulum]

1353. transport of prostaglandin I2 (cytosol to extracellular)
   prostaglandin I2 [cytosol] <=> prostaglandin I2 [extracellular]
   Genes: SLC22A10
   Evidence: PMID 12883891, 12856180, 11023036, 1554704, 18021224, 4553030, 793184, 8725559, 8781017, 12739169

1354. Transport by OATP1B Carriers into Extracellular Space
   coproporphyrin I [extracellular] + HCO3- [cytosol] => coproporphyrin I [cytosol] + HCO3- [extracellular]
   Genes: SLCO1B3 or SLCO1B1
   Evidence: PMID 26383540

1355. transport of coproporphyrin I (cytosol to extracellular)
   coproporphyrin I [cytosol] <=> coproporphyrin I [extracellular]

1356. Transport by Atb Binding Cassette Transporter ABCc2 into Extracellular Space, EC 7.6.2.2
   ATP [cytosol] + coproporphyrin I [cytosol] + H2O [cytosol] => ADP [cytosol] + coproporphyrin I [extracellular] + H+ [cytosol] + Pi [cytosol]
   Genes: ABCC2
   Evidence: PMID 19656454

1357. Transport by OATP1B Carriers into Extracellular Space, EC 7.6.2.2
   coproporphyrin III [extracellular] + HCO3- [cytosol] => coproporphyrin III [cytosol] + HCO3- [extracellular]
   Genes: SLCO1B3 or SLCO1B1 or SLCO2B1
   Evidence: PMID 26383540

1358. transport of coproporphyrin III (cytosol to extracellular)
   coproporphyrin III [cytosol] <=> coproporphyrin III [extracellular]

1359. Transport by Atb Binding Cassette Transporter ABCc2 into Extracellular Space
   ATP [cytosol] + coproporphyrin III [cytosol] + H2O [cytosol] => ADP [cytosol] + coproporphyrin III [extracellular] + H+ [cytosol] + Pi [cytosol]
   Genes: ABCC2 or ABCB6
   Evidence: PMID 19656454, 25573285

1360. transport of malonate (cytosol to extracellular)
   malonate [cytosol] <=> malonate [extracellular]

1361. transport of chloride and hydroxide (cytosol to extracellular)
   2 chloride [extracellular] + hydroxide [cytosol] => 2 chloride [cytosol] + hydroxide [extracellular]
   Genes: SLC26A6

1362. transport of 5-formyl-THF and hydroxide (cytosol to extracellular)
   5-formyl-THF [cytosol] + hydroxide [extracellular] <=> 5-formyl-THF [extracellular] + hydroxide [cytosol]
   Genes: SLC19A1
   Evidence: PMID 9602167

1363. 5-Formyltetrahydrofolate Transport via Anion Antiport
   5-formyl-THF [extracellular] + H2O [cytosol] <=> 5-formyl-THF [cytosol] + H2O [extracellular]
   Genes: SLC19A1
   Evidence: PMID 11375437, 14770311

1364. transport of 5-methyl-THF and hydroxide (cytosol to extracellular)
   5-methyl-THF [cytosol] + hydroxide [extracellular] <=> 5-methyl-THF [extracellular] + hydroxide [cytosol]
   Genes: SLC19A1
   Evidence: PMID 9602167

1365. 5-Methyltetrahydrofolate Transport via Anion Antiport
   5-methyl-THF [extracellular] + H2O [cytosol] <=> 5-methyl-THF [cytosol] + H2O [extracellular]
   Genes: SLC19A1
   Evidence: PMID 11375437, 14770311

1366. transport of 5-methyl-THF (cytosol to extracellular)
   5-methyl-THF [cytosol] <=> 5-methyl-THF [extracellular]
   Genes: FOLR1 or FOLR3

1367. transport of hydroxide and THF (cytosol to extracellular)
   hydroxide [extracellular] + THF [cytosol] <=> hydroxide [cytosol] + THF [extracellular]
   Genes: SLC19A1
   Evidence: PMID 9602167

1368. transport of hydroxide and thiamin-P (cytosol to extracellular)
   hydroxide [cytosol] + thiamin-P [extracellular] <=> hydroxide [extracellular] + thiamin-P [cytosol]
   Genes: SLC19A1
   Evidence: PMID 9602167

1369. transport of hydroxide and thiamin-PPP (cytosol to extracellular)
   3 hydroxide [extracellular] + thiamin-PPP [cytosol] => 3 hydroxide [cytosol] + thiamin-PPP [extracellular]
   Genes: SLC19A1
   Evidence: PMID 9602167

1370. Hydroxyprogesterone Transport, Antiport
   20alpha-hydroxy-4-pregnen-3-one [extracellular] + hydroxide [cytosol] <=> 20alpha-hydroxy-4-pregnen-3-one [cytosol] + hydroxide [extracellular]
   Evidence: PMID 17687501

1371. transport of 20alpha-hydroxy-4-pregnen-3-one (cytosol to extracellular)
   20alpha-hydroxy-4-pregnen-3-one [cytosol] <=> 20alpha-hydroxy-4-pregnen-3-one [extracellular]

1372. Hydroxyprogesterone Transport, Active
   20alpha-hydroxy-4-pregnen-3-one [extracellular] + ATP [cytosol] + H2O [cytosol] + Na+ [extracellular] => 20alpha-hydroxy-4-pregnen-3-one [cytosol] + ADP [cytosol] + H+ [cytosol] + Na+ [cytosol] + Pi [cytosol]
   Evidence: PMID 14980004

1373. Transport of Trans-4-Coumarate, Extracellular
   4-coumarate [cytosol] + hydroxide [extracellular] <=> 4-coumarate [extracellular] + hydroxide [cytosol]
   Genes: SLC22A11
   Evidence: PMID 21538853, 17229912

1374. Transport by Rfc into Extracellular Space
   5,10-methylene-THF [extracellular] + hydroxide [cytosol] <=> 5,10-methylene-THF [cytosol] + hydroxide [extracellular]
   Genes: SLC19A1
   Evidence: PMID 12852262

1375. transport of 5,10-methylene-THF (cytosol to mitochondria)
   5,10-methylene-THF [cytosol] <=> 5,10-methylene-THF [mitochondria]

1376. Transport by ABCa11 into Extracellular Space
   5,10-methylene-THF [cytosol] + ATP [cytosol] + H2O [cytosol] => 5,10-methylene-THF [extracellular] + ADP [cytosol] + H+ [cytosol] + Pi [cytosol]
   Genes: ABCB4 or ABCC2 or ABCC1 or ABCC5 or ABCG2 or ABCC11 or ABCC4
   Evidence: PMID 21568705

1377. Transport by Pcet into Extracellular Space
   5,10-methylene-THF [extracellular] + H+ [extracellular] => 5,10-methylene-THF [cytosol] + H+ [cytosol]
   Genes: SLC46A1
   Evidence: PMID 24653705, 23609145

1378. Transport by Folr into Extracellular Space, EC 7.6.2.2
   5,10-methylene-THF [extracellular] => 5,10-methylene-THF [cytosol]
   Genes: FOLR1 or FOLR3 or FOLR2
   Evidence: PMID 21568705

1379. Thiamine Monophosphate Transport in via Anion Antiport
   H2O [cytosol] + thiamin-P [extracellular] <=> H2O [extracellular] + thiamin-P [cytosol]
   Genes: SLC19A1
   Evidence: PMID 10542220, 14770311

1380. Thiamine Monophosphate Transport (Passive - Red Blood Cell)
   thiamin-P [extracellular] <=> thiamin-P [cytosol]
   Evidence: PMID 21749716

1381. Antiport of thiamine-diphosphate and thiamine-phosphate
   thiamin-P [cytosol] + thiamin-PP [mitochondria] <=> thiamin-P [mitochondria] + thiamin-PP [cytosol]
   Genes: SLC25A19
   Evidence: PMID 17035501

1382. Antiport of thiamine-phosphate and dATP
   dATP [cytosol] + thiamin-P [mitochondria] <=> dATP [mitochondria] + thiamin-P [cytosol]
   Genes: SLC25A19
   Evidence: PMID 17035501

1383. Antiport of thiamine-diphosphate and dATP
   dATP [cytosol] + thiamin-PP [mitochondria] <=> dATP [mitochondria] + thiamin-PP [cytosol]
   Genes: SLC25A19
   Evidence: PMID 17035501

1384. Tetrahydrofolate Transport via Anion Antiport
   H2O [cytosol] + THF [extracellular] <=> H2O [extracellular] + THF [cytosol]
   Genes: SLC19A1
   Evidence: PMID 11375437, 14770311

1385. transport of THF (cytosol to mitochondria)
   THF [cytosol] <=> THF [mitochondria]

1386. transport of THF (cytosol to lysosome)
   THF [cytosol] <=> THF [lysosome]

1387. Bile Acid Intracellular Transport, EC 6.2.1.5
   taurocholate [extracellular] <=> taurocholate [cytosol]

1388. Bile Acid Intracellular Transport, EC 3.2.1.26
   taurocholate [peroxisome] <=> taurocholate [cytosol]

1389. transport of prostaglandin G2 (cytosol to endoplasmic reticulum)
   prostaglandin G2 [cytosol] <=> prostaglandin G2 [endoplasmic reticulum]

1390. transport of prostaglandin G2 (cytosol to extracellular)
   prostaglandin G2 [cytosol] <=> prostaglandin G2 [extracellular]
   Genes: SLC22A10
   Evidence: PMID 12883891, 12856180, 11023036, 1554704, 18021224, 4553030, 793184, 8725559, 8781017, 12739169

1391. transport of prostaglandin F2beta (cytosol to extracellular)
   prostaglandin F2beta [cytosol] <=> prostaglandin F2beta [extracellular]
   Genes: SLC22A10
   Evidence: PMID 12883891, 12856180, 11023036, 1554704, 18021224, 4553030, 793184, 8725559, 8781017, 12739169

1392. transport of prostaglandin F1alpha (cytosol to extracellular)
   prostaglandin F1alpha [cytosol] <=> prostaglandin F1alpha [extracellular]
   Genes: SLC22A10
   Evidence: PMID 12883891, 12856180, 11023036, 1554704, 18021224, 4553030, 793184, 8725559, 8781017, 12739169

1393. transport of prostaglandin E3 (cytosol to extracellular)
   prostaglandin E3 [cytosol] <=> prostaglandin E3 [extracellular]
   Evidence: PMID 12883891, 12856180, 11023036, 1554704, 18021224, 4553030, 793184, 8725559, 8781017, 12739169

1394. Transport of Prostaglandin E3, Lactate Antiport
   L-lactate [extracellular] + prostaglandin E3 [cytosol] <=> L-lactate [cytosol] + prostaglandin E3 [extracellular]
   Evidence: PMID 11997326

1395. Transport of L-Lactate via Diffusion, Mitochondrial, EC 2.3.1.21
   L-lactate [cytosol] => L-lactate [mitochondria]
   Evidence: PMID 12096044, 16126913, 9733774

1396. transport of L-lactate (cytosol to mitochondria)
   H+ [cytosol] + L-lactate [cytosol] <=> H+ [mitochondria] + L-lactate [mitochondria]
   Genes: SLC16A1
   Evidence: PMID 12811560, 18305372

1397. transport of L-lactate (cytosol to peroxisome)
   H+ [cytosol] + L-lactate [cytosol] <=> H+ [peroxisome] + L-lactate [peroxisome]
   Genes: SLC16A1
   Evidence: PMID 12739169, 18305372

1398. Lactate Transport
   L-lactate [peroxisome] => L-lactate [cytosol]
   Genes: PXMP2
   Evidence: PMID 17173541, 19352492
   Note: PXMP2 forms a non-selective pore in the peroxisomal membrane; Pxmp2-/- mice keep part of this permeability (PMID:19352492)

1399. transport of L-lactate (cytosol to extracellular)
   H+ [extracellular] + L-lactate [extracellular] <=> H+ [cytosol] + L-lactate [cytosol]
   Genes: SLC16A8 or SLC16A7 or SLC16A3 or SLC16A1 or SLC16A4 or SLC16A5
   Evidence: PMID 12739169, 18305372, 11101640, 23935841, 31719150

1400. transport of L-lactate and pyruvate (cytosol to extracellular)
   L-lactate [cytosol] + pyruvate [extracellular] <=> L-lactate [extracellular] + pyruvate [cytosol]
   Genes: SLC16A8 or SLC16A7 or SLC16A3 or SLC16A1 or SLC16A4 or SLC16A5
   Evidence: PMID 12739169

1401. transport of formate and L-lactate (cytosol to extracellular)
   formate [extracellular] + L-lactate [cytosol] <=> formate [cytosol] + L-lactate [extracellular]
   Genes: SLC16A8 or SLC16A7 or SLC16A3 or SLC16A1 or SLC16A4 or SLC16A5
   Evidence: PMID 12739169

1402. transport of formate (cytosol to endoplasmic reticulum)
   formate [cytosol] <=> formate [endoplasmic reticulum]
   Genes: SLC19A1
   Evidence: PMID 11300510, 16171773, 18288723, 3768436, 911815

1403. transport of formate (cytosol to mitochondria)
   formate [cytosol] <=> formate [mitochondria]
   Genes: SLC19A1
   Evidence: PMID 11300510, 16171773, 18288723, 3768436, 911815

1404. transport of formate and pyruvate (cytosol to extracellular)
   formate [cytosol] + pyruvate [extracellular] <=> formate [extracellular] + pyruvate [cytosol]
   Genes: SLC16A8 or SLC16A7 or SLC16A1 or SLC16A4 or SLC16A5
   Evidence: PMID 12739169

1405. transport of formate and propanoate (cytosol to extracellular)
   formate [cytosol] + propanoate [extracellular] <=> formate [extracellular] + propanoate [cytosol]
   Genes: SLC16A1 or SLC16A4 or SLC16A5
   Evidence: PMID 12739169

1406. transport of butyrate and formate (cytosol to extracellular)
   butyrate [cytosol] + formate [extracellular] <=> butyrate [extracellular] + formate [cytosol]
   Genes: SLC16A4 or SLC16A5
   Evidence: PMID 12739169

1407. transport of butyrate and propanoate (cytosol to extracellular)
   butyrate [cytosol] + propanoate [extracellular] <=> butyrate [extracellular] + propanoate [cytosol]
   Genes: SLC16A7 or SLC16A1 or SLC16A4 or SLC16A5
   Evidence: PMID 12739169

1408. transport of butyrate and L-lactate (cytosol to extracellular)
   butyrate [extracellular] + L-lactate [cytosol] <=> butyrate [cytosol] + L-lactate [extracellular]
   Genes: SLC16A8 or SLC16A7 or SLC16A3 or SLC16A1 or SLC16A4 or SLC16A5
   Evidence: PMID 12739169

1409. transport of butyrate and retinoate (cytosol to extracellular)
   butyrate [cytosol] + retinoate [extracellular] <=> butyrate [extracellular] + retinoate [cytosol]
   Genes: SLC16A4 or SLC16A5
   Evidence: PMID 12739169

1410. Butyrate Transport by Smct1
   butyrate [extracellular] + Na+ [extracellular] <=> butyrate [cytosol] + Na+ [cytosol]
   Genes: SLC5A8

1411. Butyrate Transport via Proton Symport, Reversible
   butyrate [extracellular] + H+ [extracellular] <=> butyrate [cytosol] + H+ [cytosol]
   Genes: SLC16A1
   Evidence: PMID 10510291, 11827462, 12739169, 7835905, 8476015, 9508842, 9649795, 9824713

1412. transport of formate and retinoate (cytosol to extracellular)
   formate [cytosol] + retinoate [extracellular] <=> formate [extracellular] + retinoate [cytosol]
   Genes: SLC16A4 or SLC16A5
   Evidence: PMID 12739169

1413. transport of propanoate and retinoate (cytosol to extracellular)
   propanoate [cytosol] + retinoate [extracellular] <=> propanoate [extracellular] + retinoate [cytosol]
   Genes: SLC16A8 or SLC16A4 or SLC16A5
   Evidence: PMID 12739169

1414. Propionate Transport, Diffusion
   propanoate [extracellular] => propanoate [cytosol]
   Evidence: PMID 8135845

1415. Propionate Transport, Diffusion
   propanoate [cytosol] => propanoate [mitochondria]
   Evidence: PMID 8135845

1416. transport of propanoate and pyruvate (cytosol to extracellular)
   propanoate [cytosol] + pyruvate [extracellular] <=> propanoate [extracellular] + pyruvate [cytosol]
   Genes: SLC16A8 or SLC16A7 or SLC16A3 or SLC16A1 or SLC16A4 or SLC16A5
   Evidence: PMID 12739169

1417. transport of L-lactate and propanoate (cytosol to extracellular)
   L-lactate [cytosol] + propanoate [extracellular] <=> L-lactate [extracellular] + propanoate [cytosol]
   Genes: SLC16A8 or SLC16A7 or SLC16A3 or SLC16A1 or SLC16A4 or SLC16A5
   Evidence: PMID 12739169

1418. transport of L-lactate and retinoate (cytosol to extracellular)
   L-lactate [cytosol] + retinoate [extracellular] <=> L-lactate [extracellular] + retinoate [cytosol]
   Genes: SLC16A8 or SLC16A7 or SLC16A3 or SLC16A1 or SLC16A4 or SLC16A5
   Evidence: PMID 12739169

1419. transport of L-lactate (cytosol to extracellular)
   L-lactate [extracellular] + Na+ [extracellular] => L-lactate [cytosol] + Na+ [cytosol]
   Genes: SLC5A8

1420. transport of L-lactate and urate (cytosol to extracellular)
   L-lactate [cytosol] + urate [extracellular] => L-lactate [extracellular] + urate [cytosol]
   Genes: SLC22A12

1421. Transport of 15-Keto-Prostaglandin F2A, Lactate Antiport, EC 3.1.1.4
   15-keto-prostaglandin F2alpha [cytosol] + L-lactate [extracellular] <=> 15-keto-prostaglandin F2alpha [extracellular] + L-lactate [cytosol]
   Evidence: PMID 11997326

1422. Transport of Prostaglandin A2, Lactate Antiport
   L-lactate [extracellular] + prostaglandin A2 [cytosol] <=> L-lactate [cytosol] + prostaglandin A2 [extracellular]
   Evidence: PMID 11997326

1423. Transport of Prostaglandin J2, Lactate Antiport
   L-lactate [extracellular] + prostaglandin J2 [cytosol] <=> L-lactate [cytosol] + prostaglandin J2 [extracellular]
   Evidence: PMID 11997326

1424. Transport of 6-Oxo-Prostaglandin F1Alpha, Lactate Antiport
   6-oxo-prostaglandin F1alpha [cytosol] + L-lactate [extracellular] <=> 6-oxo-prostaglandin F1alpha [extracellular] + L-lactate [cytosol]
   Evidence: PMID 11997326

1425. Transport of 15-Deoxy-Pgd2, Antiport with Lactate
   15-deoxy-delta-12,14-PGD2 [cytosol] + L-lactate [extracellular] <=> 15-deoxy-delta-12,14-PGD2 [extracellular] + L-lactate [cytosol]
   Evidence: PMID 11997326

1426. Transport of Prostaglandin J2, Diffusion
   prostaglandin J2 [cytosol] <=> prostaglandin J2 [extracellular]

1427. transport of prostaglandin A2 (cytosol to extracellular)
   prostaglandin A2 [cytosol] <=> prostaglandin A2 [extracellular]
   Evidence: PMID 12883891, 12856180, 11023036, 1554704, 18021224, 4553030, 793184, 8725559, 8781017, 12739169

1428. transport of urate (cytosol to extracellular)
   ATP [cytosol] + H2O [cytosol] + urate [cytosol] => ADP [cytosol] + H+ [cytosol] + Pi [cytosol] + urate [extracellular]
   Genes: ABCC4
   Evidence: PMID 16586096

1429. transport of urate (cytosol to extracellular)
   urate [extracellular] => urate [cytosol]
   Genes: SLC2A9

1430. transport of retinoate (cytosol to extracellular)
   retinoate [cytosol] <=> retinoate [extracellular]

1431. transport of retinoate (cytosol to endoplasmic reticulum)
   retinoate [cytosol] => retinoate [endoplasmic reticulum]

1432. Propionate Transport by Smct1
   Na+ [extracellular] + propanoate [extracellular] <=> Na+ [cytosol] + propanoate [cytosol]
   Genes: SLC5A8

1433. Pyruvate Transport by Smct1
   Na+ [extracellular] + pyruvate [extracellular] <=> Na+ [cytosol] + pyruvate [cytosol]
   Genes: SLC5A8

1434. transport of chloride and formate (cytosol to extracellular)
   chloride [extracellular] + 2 formate [cytosol] => chloride [cytosol] + 2 formate [extracellular]
   Genes: SLC26A4

1435. transport of chloride and formate (cytosol to extracellular)
   2 chloride [extracellular] + formate [cytosol] => 2 chloride [cytosol] + formate [extracellular]
   Genes: SLC26A6

1436. transport of formate (cytosol to nucleus)
   formate [cytosol] <=> formate [nucleus]

1437. Transport of Prostaglandin E3, Intracellular
   prostaglandin E3 [nucleus] <=> prostaglandin E3 [cytosol]

1438. transport of prostaglandin D3 (cytosol to extracellular)
   prostaglandin D3 [cytosol] <=> prostaglandin D3 [extracellular]
   Genes: SLC22A10
   Evidence: PMID 12883891, 12856180, 11023036, 1554704, 18021224, 4553030, 793184, 8725559, 8781017, 12739169

1439. transport of arachidonate (cytosol to extracellular), EC 6.2.1.-
   arachidonate [extracellular] + Na+ [extracellular] => arachidonate [cytosol] + Na+ [cytosol]
   Genes: SLC27A6 or SLC27A1 or SLC27A3 or SLC27A4

1440. Arachidonate (N-C18:1) Transport by FATP
   arachidonate [extracellular] + ATP [cytosol] + CoA [cytosol] => AMP [cytosol] + arachidonoyl-CoA [cytosol] + PPi [cytosol]
   Genes: SLC27A1 or SLC27A4

1441. Fatty Acid Intracellular Transport, EC 2.3.1.21
   arachidonoyl-CoA [cytosol] <=> arachidonoyl-CoA [peroxisome]

1442. transport of arachidonyl-CoA (cytosol to peroxisome)
   arachidonoyl-CoA [cytosol] + ATP [cytosol] + H2O [cytosol] => ADP [cytosol] + arachidonoyl-CoA [peroxisome] + H+ [cytosol] + Pi [cytosol]
   Genes: IDH3G or PDZD4 or ABCD1 or PNCK or BCAP31
   Evidence: PMID 18619829

1443. transport of chloride (cytosol to extracellular)
   2 chloride [extracellular] + Na+ [extracellular] + NH4+ [extracellular] => 2 chloride [cytosol] + Na+ [cytosol] + NH4+ [cytosol]
   Genes: SLC12A2 or SLC12A1

1444. transport of chloride (cytosol to extracellular)
   chloride [extracellular] + NH4+ [extracellular] => chloride [cytosol] + NH4+ [cytosol]
   Genes: SLC12A7 or SLC12A4 or SLC12A6

1445. transport of chloride and iodide (cytosol to extracellular)
   chloride [extracellular] + iodide [cytosol] => chloride [cytosol] + iodide [extracellular]
   Genes: SLC26A4
   Evidence: PMID 15155570, 18565999

1446. transport of iodide (cytosol to extracellular)
   iodide [extracellular] + 2 Na+ [extracellular] => iodide [cytosol] + 2 Na+ [cytosol]
   Genes: SLC5A5
   Evidence: PMID 9341168, 12488351

1447. transport of iodide (cytosol to endoplasmic reticulum)
   iodide [cytosol] <=> iodide [endoplasmic reticulum]

1448. transport of iodide (cytosol to extracellular)
   iodide [cytosol] => iodide [extracellular]
   Genes: SLC5A8

1449. Transport of Guanidinoacetic Acid
   chloride [extracellular] + guanidinoacetate [extracellular] + 2 Na+ [extracellular] => chloride [cytosol] + guanidinoacetate [cytosol] + 2 Na+ [cytosol]

1450. Transport of Guanidinoacetic Acid
   guanidinoacetate [extracellular] <=> guanidinoacetate [cytosol]

1451. transport of beta-alanine and chloride (cytosol to extracellular)
   beta-alanine [extracellular] + chloride [extracellular] + 2 Na+ [extracellular] => beta-alanine [cytosol] + chloride [cytosol] + 2 Na+ [cytosol]
   Genes: SLC6A6 or SLC6A14

1452. transport of beta-alanine (cytosol to mitochondria)
   beta-alanine [cytosol] <=> beta-alanine [mitochondria]
   Evidence: PMID 10721894, 11787643, 12269802, 12504794, 16955229, 17401668, 18599538, 3132542, 487087, 551321, 6418146, 7731061, 8010975, 8382624, 8654117, 8899554, 911815, 917262

1453. transport of beta-alanine (cytosol to extracellular)
   ATP [cytosol] + 3 beta-alanine [cytosol] + H2O [cytosol] => ADP [cytosol] + 3 beta-alanine [extracellular] + H+ [cytosol] + Pi [cytosol]
   Genes: SLC32A1

1454. transport of beta-alanine (cytosol to extracellular)
   beta-alanine [extracellular] => beta-alanine [cytosol]
   Evidence: PMID 10721894, 11787643, 12269802, 12504794, 16955229, 17401668, 18599538, 3132542, 487087, 551321, 6418146, 7731061, 8010975, 8382624, 8654117, 8899554, 911815, 917262

1455. Transport of Beta Alanine by Pat1 in Renal And Intestinal Cells
   beta-alanine [extracellular] + H+ [extracellular] => beta-alanine [cytosol] + H+ [cytosol]
   Genes: SLC36A1
   Evidence: PMID 17123464, 18400692, 11390972, 15345686, 18195088

1456. transport of beta-alanine and chloride (cytosol to extracellular)
   beta-alanine [extracellular] + 2 chloride [extracellular] + 3 Na+ [extracellular] => beta-alanine [cytosol] + 2 chloride [cytosol] + 3 Na+ [cytosol]
   Genes: SLC6A12

1457. transport of chloride and choline (cytosol to extracellular)
   chloride [extracellular] + choline [extracellular] + Na+ [extracellular] => chloride [cytosol] + choline [cytosol] + Na+ [cytosol]
   Genes: SLC5A7

1458. transport of choline (cytosol to extracellular)
   choline [cytosol] <=> choline [extracellular]
   Genes: SLC44A1 or SLC22A2 or SLC44A2 or SLC44A5 or SLC44A3 or SLC22A1 or SLC22A5 or SLC44A4
   Evidence: PMID 16636297, 18632827, 8707261

1459. transport of choline (cytosol to extracellular)
   choline [extracellular] + Na+ [extracellular] => choline [cytosol] + Na+ [cytosol]
   Genes: SLC5A7

1460. transport of choline (cytosol to nucleus)
   choline [cytosol] <=> choline [nucleus]

1461. transport of choline (cytosol to Golgi apparatus)
   choline [cytosol] <=> choline [Golgi apparatus]

1462. transport of choline (cytosol to endoplasmic reticulum)
   choline [cytosol] <=> choline [endoplasmic reticulum]

1463. transport of choline (cytosol to mitochondria)
   choline [cytosol] <=> choline [mitochondria]

1464. transport of taurine (cytosol to peroxisome)
   taurine [cytosol] <=> taurine [peroxisome]
   Genes: SLC6A6

1465. transport of taurine (cytosol to peroxisome)
   Na+ [cytosol] + taurine [cytosol] <=> Na+ [peroxisome] + taurine [peroxisome]
   Genes: SLC6A6

1466. Secretion of Taurine
   taurine [cytosol] => taurine [extracellular]
   Evidence: PMID 14992263

1467. transport of taurine (cytosol to extracellular)
   2 Na+ [extracellular] + taurine [extracellular] => 2 Na+ [cytosol] + taurine [cytosol]
   Genes: SLC6A6

1468. Transport of Taurine by Pat1
   H+ [extracellular] + taurine [extracellular] => H+ [cytosol] + taurine [cytosol]
   Genes: SLC36A1
   Evidence: PMID 19074966, 18195088, 18400692, 15345686, 17123464, 11416204

1469. Transport of L-Cysteate, Diffusion
   L-cysteate [cytosol] => L-cysteate [mitochondria]

1470. transport of estrone 3-sulfate (cytosol to extracellular)
   estrone 3-sulfate [extracellular] => estrone 3-sulfate [cytosol]
   Genes: SLCO2B1
   Evidence: PMID 12883891, 12856180, 11023036, 1554704, 18021224, 4553030, 793184, 8725559, 8781017, 12739169

1471. transport of estrone 3-sulfate (cytosol to extracellular)
   estrone 3-sulfate [extracellular] + 2 Na+ [extracellular] => estrone 3-sulfate [cytosol] + 2 Na+ [cytosol]
   Genes: SLC10A1 or SLC10A2

1472. Estrone-Sulphate Transport by ABCa8
   ATP [cytosol] + estrone 3-sulfate [extracellular] + H2O [cytosol] => ADP [cytosol] + estrone 3-sulfate [cytosol] + H+ [cytosol] + Pi [cytosol]
   Genes: ABCA8

1473. transport of (S)-2-hydroxyglutarate and estrone 3-sulfate (cytosol to extracellular)
   estrone 3-sulfate [extracellular] + (S)-2-hydroxyglutarate [cytosol] => estrone 3-sulfate [cytosol] + (S)-2-hydroxyglutarate [extracellular]
   Genes: SLC22A11
   Evidence: PMID 18365245

1474. Transport of (S)-2-hydroxyglutarate, sodium symport (NaDC3)
   3 Na+ [extracellular] + (S)-2-hydroxyglutarate [extracellular] => 3 Na+ [cytosol] + (S)-2-hydroxyglutarate [cytosol]
   Genes: SLC13A3
   Evidence: PMID 18365245, 21264516

1475. transport of 2-aminoadipate 6-semialdehyde (cytosol to mitochondria)
   2-aminoadipate 6-semialdehyde [cytosol] + L-2-aminoadipate [mitochondria] <=> 2-aminoadipate 6-semialdehyde [mitochondria] + L-2-aminoadipate [cytosol]

1476. Transport of L-2-Aminoadipate
   L-2-aminoadipate [extracellular] <=> L-2-aminoadipate [cytosol]

1477. transport of acetate (cytosol to Golgi apparatus)
   acetate [cytosol] <=> acetate [Golgi apparatus]
   Genes: SLC16A13

1478. transport of acetate (cytosol to peroxisome)
   acetate [peroxisome] <=> acetate [cytosol]
   Genes: PXMP2
   Evidence: PMID 19352492
   Note: PXMP2 forms a non-selective pore in the peroxisomal membrane; Pxmp2-/- mice keep part of this permeability (PMID:19352492)

1479. transport of 2-hydroxybutyrate (cytosol to extracellular)
   2-hydroxybutyrate [extracellular] + H+ [extracellular] => 2-hydroxybutyrate [cytosol] + H+ [cytosol]
   Genes: SLC16A7 or SLC16A3 or SLC16A1

1480. transport of decanoic acid (cytosol to extracellular)
   decanoic acid [extracellular] <=> decanoic acid [cytosol]
   Genes: SLC27A6 or FABP3 or SLC27A1 or CD36 or SLC27A3 or FABP2 or FABP1 or FABP7 or FABP5 or SLC27A4 or FABP6 or FABP4 or FABP12 or FABP9
   Evidence: PMID 12856180, 12883891, 11023036, 1554704, 18021224, 4553030, 793184, 8725559, 8781017, 12739169

1481. ATP-Binding Cassette (ABC) Tcdb:3.A.1.211.1, EC 1.3.1.27
   ATP [cytosol] + decanoic acid [cytosol] + H2O [cytosol] => ADP [cytosol] + decanoic acid [extracellular] + H+ [cytosol] + Pi [cytosol]
   Genes: ABCA1
   Evidence: PMID 16858612

1482. transport of heptylic acid (cytosol to extracellular)
   heptylic acid [extracellular] <=> heptylic acid [cytosol]
   Genes: SLC27A6 or FABP3 or SLC27A1 or CD36 or SLC27A3 or FABP2 or FABP1 or FABP7 or FABP5 or SLC27A4 or FABP6 or FABP4 or FABP12 or FABP9

1483. transport of hexanoic acid (cytosol to extracellular)
   hexanoic acid [extracellular] <=> hexanoic acid [cytosol]
   Genes: SLC27A6 or FABP3 or SLC27A1 or CD36 or SLC27A3 or FABP2 or FABP1 or FABP7 or FABP5 or SLC27A4 or FABP6 or FABP4 or FABP12 or FABP9

1484. Transport of Hexanoate (N-C6:0), Mitochondrial
   hexanoic acid [mitochondria] <=> hexanoic acid [cytosol]

1485. Transport of Hexanoate (N-C6:0), Peroxisome
   hexanoic acid [peroxisome] <=> hexanoic acid [cytosol]

1486. transport of nonanoic acid (cytosol to extracellular)
   nonanoic acid [extracellular] <=> nonanoic acid [cytosol]
   Genes: SLC27A6 or FABP3 or SLC27A1 or CD36 or SLC27A3 or FABP2 or FABP1 or FABP7 or FABP5 or SLC27A4 or FABP6 or FABP4 or FABP12 or FABP9

1487. transport of octanoic acid (cytosol to extracellular)
   octanoic acid [extracellular] <=> octanoic acid [cytosol]
   Genes: SLC27A6 or FABP3 or SLC27A1 or CD36 or SLC27A3 or FABP2 or FABP1 or FABP7 or FABP5 or SLC27A4 or FABP6 or FABP4 or FABP12 or FABP9

1488. transport of undecylic acid (cytosol to extracellular)
   undecylic acid [extracellular] <=> undecylic acid [cytosol]
   Genes: SLC27A6 or FABP3 or SLC27A1 or CD36 or SLC27A3 or FABP2 or FABP1 or FABP7 or FABP5 or SLC27A4 or FABP6 or FABP4 or FABP12 or FABP9

1489. transport of valeric acid (cytosol to extracellular)
   valeric acid [extracellular] <=> valeric acid [cytosol]
   Genes: FABP3 or SLC27A1 or CD36 or SLC27A3 or FABP2 or FABP1 or FABP7 or FABP5 or SLC27A4 or FABP6 or FABP4 or FABP12 or FABP9

1490. transport of cholesterol-ester pool (extracellular to lysosome)
   cholesterol-ester pool [extracellular] => cholesterol-ester pool [lysosome]
   Genes: SCARB1

1491. transport of cholesterol-ester pool (lysosome to endoplasmic reticulum)
   cholesterol-ester pool [lysosome] => cholesterol-ester pool [endoplasmic reticulum]

1492. transport of cholesterol-ester pool (cytosol to endoplasmic reticulum)
   cholesterol-ester pool [cytosol] <=> cholesterol-ester pool [endoplasmic reticulum]

1493. 10-Formyltetrahydrofolate Mitochondrial Transport via Diffusion
   10-formyl-THF [cytosol] <=> 10-formyl-THF [mitochondria]
   Evidence: PMID 11375437

1494. Cholesterol Precursor Intracellular Transport
   provitamin D3 [endoplasmic reticulum] <=> provitamin D3 [cytosol]

1495. Transport of Cholesta-5, 7-Dien-3Beta-Ol, Active Transport, EC 3.1.1.4
   ATP [cytosol] + H2O [cytosol] + provitamin D3 [cytosol] => ADP [cytosol] + H+ [cytosol] + Pi [cytosol] + provitamin D3 [extracellular]

1496. Transport of Cholesta-5, 7-Dien-3Beta-Ol, Diffusion, EC 3.1.1.4
   provitamin D3 [cytosol] <=> provitamin D3 [extracellular]

1497. acetyl-CoA transport
   acetyl-CoA [cytosol] <=> acetyl-CoA [endoplasmic reticulum]
   Genes: SLC33A1

1498. Fatty Acid Intracellular Transport
   (7Z,10Z,13Z,16Z)-docosatetraenoyl-CoA [cytosol] <=> (7Z,10Z,13Z,16Z)-docosatetraenoyl-CoA [peroxisome]

1499. V-Type ATPase, H+ Transporting, Lysosomal, EC 7.1.2.2
   3 ATP [cytosol] + 7 H+ [cytosol] + 3 H2O [cytosol] => 3 ADP [cytosol] + 10 H+ [lysosome] + 3 Pi [cytosol]
   Genes: ((ATP6AP1 and ATP6V0A4 and ATP6V0E1 and ATP6V0B and ATP6V0D2 and ATP6V0C) or (ATP6AP1 and ATP6V0E1 and ATP6V0B and ATP6V0D2 and ATP6V0A2 and ATP6V0C) or (ATP6AP1 and ATP6V0A4 and ATP6V0E1 and ATP6V0B and ATP6V0D1 and ATP6V0C) or (ATP6V0A1 and ATP6AP1 and ATP6V0E1 and ATP6V0B and ATP6V0D2 and ATP6V0C) or (ATP6V0A1 and ATP6AP1 and ATP6V0E1 and ATP6V0B and ATP6V0D1 and ATP6V0C) or (ATP6AP1 and TCIRG1 and ATP6V0E1 and ATP6V0B and ATP6V0D1 and ATP6V0C) or (ATP6AP1 and ATP6V0E1 and ATP6V0B and ATP6V0D1 and ATP6V0A2 and ATP6V0C) or (ATP6AP1 and TCIRG1 and ATP6V0E1 and ATP6V0B and ATP6V0D2 and ATP6V0C)) and ((ATP6V1H and ATP6V1D and ATP6V1A and ATP6V1F and ATP6V1G1 and ATP6V1B2 and ATP6V1C1 and ATP6V1E2) or (ATP6V1H and ATP6V1D and ATP6V1A and ATP6V1B1 and ATP6V1F and ATP6V1G1 and ATP6V1C1 and ATP6V1E2) or (ATP6V1H and ATP6V1D and ATP6V1A and ATP6V1F and ATP6V1G1 and ATP6V1C2 and ATP6V1B2 and ATP6V1E2) or (ATP6V1H and ATP6V1D and ATP6V1A and ATP6V1F and ATP6V1E1 and ATP6V1G1 and ATP6V1B2 and ATP6V1C1) or (ATP6V1H and ATP6V1D and ATP6V1A and ATP6V1B1 and ATP6V1F and ATP6V1E1 and ATP6V1G1 and ATP6V1C1) or (ATP6V1H and ATP6V1D and ATP6V1A and ATP6V1F and ATP6V1B2 and ATP6V1C1 and ATP6V1G2 and ATP6V1E2) or (ATP6V1H and ATP6V1D and ATP6V1A and ATP6V1F and ATP6V1C2 and ATP6V1B2 and ATP6V1G2 and ATP6V1E2) or (ATP6V1H and ATP6V1D and ATP6V1A and ATP6V1F and ATP6V1E1 and ATP6V1B2 and ATP6V1C1 and ATP6V1G2) or (ATP6V1H and ATP6V1D and ATP6V1A and ATP6V1B1 and ATP6V1F and ATP6V1E1 and ATP6V1G3 and ATP6V1C1) or (ATP6V1H and ATP6V1D and ATP6V1A and ATP6V1F and ATP6V1C2 and ATP6V1B2 and ATP6V1G3 and ATP6V1E2) or (ATP6V1H and ATP6V1D and ATP6V1A and ATP6V1B1 and ATP6V1F and ATP6V1E1 and ATP6V1C2 and ATP6V1G2) or (ATP6V1H and ATP6V1D and ATP6V1A and ATP6V1B1 and ATP6V1F and ATP6V1C2 and ATP6V1G2 and ATP6V1E2) or (ATP6V1H and ATP6V1D and ATP6V1A and ATP6V1B1 and ATP6V1F and ATP6V1E1 and ATP6V1C1 and ATP6V1G2) or (ATP6V1H and ATP6V1D and ATP6V1A and ATP6V1F and ATP6V1B2 and ATP6V1G3 and ATP6V1C1 and ATP6V1E2) or (ATP6V1H and ATP6V1D and ATP6V1A and ATP6V1F and ATP6V1E1 and ATP6V1B2 and ATP6V1G3 and ATP6V1C1) or (ATP6V1H and ATP6V1D and ATP6V1A and ATP6V1B1 and ATP6V1F and ATP6V1C1 and ATP6V1G2 and ATP6V1E2) or (ATP6V1H and ATP6V1D and ATP6V1A and ATP6V1B1 and ATP6V1F and ATP6V1G3 and ATP6V1C1 and ATP6V1E2) or (ATP6V1H and ATP6V1D and ATP6V1A and ATP6V1F and ATP6V1E1 and ATP6V1C2 and ATP6V1B2 and ATP6V1G3) or (ATP6V1H and ATP6V1D and ATP6V1A and ATP6V1F and ATP6V1E1 and ATP6V1C2 and ATP6V1B2 and ATP6V1G2) or (ATP6V1H and ATP6V1D and ATP6V1A and ATP6V1B1 and ATP6V1F and ATP6V1E1 and ATP6V1C2 and ATP6V1G3) or (ATP6V1H and ATP6V1D and ATP6V1A and ATP6V1B1 and ATP6V1F and ATP6V1C2 and ATP6V1G3 and ATP6V1E2) or (ATP6V1H and ATP6V1D and ATP6V1A and ATP6V1B1 and ATP6V1F and ATP6V1G1 and ATP6V1C2 and ATP6V1E2) or (ATP6V1H and ATP6V1D and ATP6V1A and ATP6V1B1 and ATP6V1F and ATP6V1E1 and ATP6V1G1 and ATP6V1C2) or (ATP6V1H and ATP6V1D and ATP6V1A and ATP6V1F and ATP6V1E1 and ATP6V1G1 and ATP6V1C2 and ATP6V1B2))
   Evidence: PMID 10224039, 12628346, 33065002

1500. Beta-Tocopherol (Vit. E) Transport
   Beta-Tocopherol [extracellular] => Beta-Tocopherol [cytosol]

1501. Benzoate Transport (Diffusion), EC 3.5.1.6
   benzoate [extracellular] <=> benzoate [cytosol]

1502. Benzene Transporter, Endoplasmic Reticulum
   benzoate [cytosol] <=> benzoate [endoplasmic reticulum]

1503. Intracellular Transport of Benzoate
   benzoate [cytosol] <=> benzoate [mitochondria]

1504. Intracellular Transport, EC 1.1.1.197
   CDP-diacylglycerol-LD-PI pool [cytosol] <=> CDP-diacylglycerol-LD-PI pool [mitochondria]

1505. Fatty Acid Intracellular Transport
   (7Z,10Z,13Z,16Z,19Z)-docosapentaenoyl-CoA [cytosol] <=> (7Z,10Z,13Z,16Z,19Z)-docosapentaenoyl-CoA [peroxisome]

1506. CO2 Nuclear Transport via Diffusion
   CO2 [nucleus] <=> CO2 [cytosol]

1507. Crmp Hs Transport, EC 2.7.7.15
   ceramide-1P pool [cytosol] <=> ceramide-1P pool [extracellular]
   Evidence: PMID 15585321

1508. Carnitine Transport Peroxisome to Mitochondria
   4,8-dimethylnonanoylcarnitine [peroxisome] <=> 4,8-dimethylnonanoylcarnitine [mitochondria]
   Evidence: PMID 12814641, 15464416

1509. Transport of Diacylglycerol, Endoplasmatic Reticulum, EC 3.5.4.4
   1,2-diacylglycerol-LD-TAG pool [endoplasmic reticulum] => 1,2-diacylglycerol-LD-TAG pool [cytosol]

1510. Diacylglycerol Transport, EC 2.7.1.107
   1,2-diacylglycerol-LD-TAG pool [extracellular] <=> 1,2-diacylglycerol-LD-TAG pool [cytosol]

1511. transport of 1,2-diacylglycerol-LD-TAG pool (cytosol to nucleus)
   1,2-diacylglycerol-LD-TAG pool [nucleus] <=> 1,2-diacylglycerol-LD-TAG pool [cytosol]
   Evidence: PMID 29937227, 32530796
   Note: Lipid with no transporter: the outer nuclear membrane is continuous with the ER and joins the inner nuclear membrane at the nuclear pores, so the lipid reaches the nuclear envelope and inner nuclear membrane by lateral diffusion in this continuous membrane (PMID:29937227, PMID:32530796).